One subsystem of EMBL GEMs Corynebacterium provencense SN15, a genome-scale metabolic model of Corynebacterium provencense SN15: 11 reactions and 13 genes.
The model file names no subsystems; reactions are grouped by the subsystem or pathway that their identifiers have in BiGG, VMH, KEGG or MetaCyc, so a group may be only a fragment of its pathway.

1. Oxoglutarate dehydrogenase (dihydrolipoamide S-succinyltransferase), EC 2.3.1.61
   Coenzyme A + S Succinyldihydrolipoamide -> Succinyl-CoA + Dihydrolipoamide  (cytosol)
   Genes: WP_066589062.1

2. Fumarase, EC 4.2.1.2
   Fumarate + H2O <-> L-Malate  (cytosol)
   Genes: WP_066583281.1

3. Malate dehydrogenase, EC 1.1.1.37
   L-Malate + Nicotinamide adenine dinucleotide <-> H+ + Nicotinamide adenine dinucleotide - reduced + Oxaloacetate  (cytosol)
   Genes: WP_066586095.1 or WP_066587089.1 or WP_078057146.1

4. Citrate synthase, EC 2.3.3.3
   Acetyl-CoA + H2O + Oxaloacetate -> Citrate + Coenzyme A + H+  (cytosol)
   Genes: WP_066585248.1 or WP_066590113.1

5. Aconitase, EC 4.2.1.3
   Citrate <-> Isocitrate  (cytosol)
   Genes: WP_066587726.1

6. Isocitrate dehydrogenase (NADP), EC 1.1.1.42
   Isocitrate + Nicotinamide adenine dinucleotide phosphate <-> 2-Oxoglutarate + CO2 + Nicotinamide adenine dinucleotide phosphate - reduced  (cytosol)
   Genes: WP_066583816.1

7. 2 oxoglutarate decarboxylase, EC 4.1.1.71
   2-Oxoglutarate + H+ -> CO2 + Succinic semialdehyde  (cytosol)
   Genes: WP_066583170.1

8. Citrate lyase, EC 4.1.3.6
   Citrate -> Acetate + Oxaloacetate  (cytosol)
   Genes: WP_066583549.1

9. Malate dehydrogenase (ubiquinone 8 as acceptor)
   L-Malate + Ubiquinone-8 -> Oxaloacetate + Ubiquinol-8  (cytosol)
   Genes: WP_066582926.1

10. Malate dehydrogenase (menaquinone 8 as acceptor)
   L-Malate + Menaquinone 8 -> Menaquinol 8 + Oxaloacetate  (cytosol)
   Genes: WP_066582926.1

11. Succinate dehydrogenase, EC 1.3.5.1
   Flavin adenine dinucleotide reduced + Fumarate -> Flavin adenine dinucleotide oxidized + Succinate  (cytosol)
   Genes: WP_066587365.1

Subsystem: Citric Acid Cycle